Pathway: Alanine, aspartate and glutamate metabolism - Klebsiella pneumoniae 32192
KEGG pathway kpne00250
Organism: Klebsiella pneumoniae 32192 (Prokaryotes > Bacteria > Enterobacteria > Klebsiella)
Genes are placed on KEGG's reference pathway by orthology. The organism may not use every step.
Class: Metabolism > Amino acid metabolism

[GABA (gamma-Aminobutyrate) shunt (module M00027, partly present)]
(1) L-Glutamate => 4-Aminobutanoate. Reaction R00261. No gene is listed for this step.
(2) 4-Aminobutanoate <=> Succinate semialdehyde. 4-Aminobutanoate + 2-Oxoglutarate <=> Succinate semialdehyde + L-Glutamate (R01648, EC 2.6.1.19). Catalysed by 4-aminobutyrate aminotransferase: KU54_001485; 4-aminobutyrate aminotransferase / (S)-3-amino-2-methylpropionate transaminase / 5-aminovalerate transaminase: KU54_021565.
(3) Succinate semialdehyde => Succinate. Succinate semialdehyde + NAD+ + H2O <=> Succinate + NADH + H+ (R00713, EC 1.2.1.16, 1.2.1.24). Catalysed by succinate-semialdehyde dehydrogenase / glutarate-semialdehyde dehydrogenase: gabD (KU54_016705), KU54_023410, gabD (KU54_021560); succinate-semialdehyde dehydrogenase: KU54_013400. Alternatively: Succinate semialdehyde + NADP+ + H2O <=> Succinate + NADPH + H+ (R00714, EC 1.2.1.16, 1.2.1.79). Catalysed by succinate-semialdehyde dehydrogenase / glutarate-semialdehyde dehydrogenase: gabD, KU54_023410; succinate-semialdehyde dehydrogenase: KU54_013400.

[Further reactions]
  L-Glutamate <=> Ammonia + 2-Oxoglutarate. L-Glutamate + NAD+ + H2O <=> 2-Oxoglutarate + Ammonia + NADH + H+ (R00243, EC 1.4.1.3). Catalysed by glutamate dehydrogenase (NAD(P)+): KU54_014230.
  L-Glutamate <=> Ammonia + 2-Oxoglutarate. L-Glutamate + NADP+ + H2O <=> 2-Oxoglutarate + Ammonia + NADPH + H+ (R00248, EC 1.4.1.13, 1.4.1.3, 1.4.1.4). Catalysed by glutamate dehydrogenase (NAD(P)+): KU54_014230; glutamate dehydrogenase (NADP+): KU54_015660; glutamate synthase (NADPH) large chain: gltB (KU54_002590); glutamate synthase (NADPH) small chain: KU54_002585.
  L-Glutamine + 2-Oxoglutarate => L-Glutamate. 2 L-Glutamate + NADP+ <=> L-Glutamine + 2-Oxoglutarate + NADPH + H+ (R00114, EC 1.4.1.13). Catalysed by glutamate synthase (NADPH) large chain: gltB; glutamate synthase (NADPH) small chain: KU54_002585.
  L-Glutamate => L-Glutamine. ATP + L-Glutamate + Ammonia <=> ADP + Orthophosphate + L-Glutamine (R00253, EC 6.3.1.2). Catalysed by glutamine synthetase: glnA (KU54_026640).
  L-Glutamine => Ammonia + L-Glutamate. L-Glutamine + H2O <=> L-Glutamate + Ammonia (R00256, EC 3.5.1.2, 6.3.5.5). Catalysed by glutaminase: KU54_013395; carbamoyl-phosphate synthase large subunit: carB (KU54_022715); carbamoyl-phosphate synthase small subunit: KU54_022720.
  L-Glutamine => Carbamoyl phosphate. 2 ATP + L-Glutamine + HCO3- + H2O <=> 2 ADP + Orthophosphate + L-Glutamate + Carbamoyl phosphate (R00575, EC 6.3.5.5). Catalysed by carbamoyl-phosphate synthase large subunit: carB; carbamoyl-phosphate synthase small subunit: KU54_022720.
  2-Oxoglutaramate => 2-Oxoglutarate. 2-Oxoglutaramate + H2O <=> 2-Oxoglutarate + Ammonia (R00269, EC 3.5.1.3). Catalysed by omega-amidase: KU54_021675.
  L-Glutamine => D-Glucosamine 6-phosphate. L-Glutamine + D-Fructose 6-phosphate <=> L-Glutamate + D-Glucosamine 6-phosphate (R00768, EC 2.6.1.16). Catalysed by glutamine---fructose-6-phosphate transaminase (isomerizing): KU54_026870.
  L-Glutamine => 5-Phosphoribosylamine. 5-Phosphoribosylamine + Diphosphate + L-Glutamate <=> L-Glutamine + 5-Phospho-alpha-D-ribose 1-diphosphate + H2O (R01072, EC 2.4.2.14). Catalysed by amidophosphoribosyltransferase: KU54_007550.
  (S)-1-Pyrroline-5-carboxylate <=> L-Glutamate. (S)-1-Pyrroline-5-carboxylate + NAD+ + 2 H2O <=> L-Glutamate + NADH + H+ (R00707, EC 1.2.1.88). Catalysed by RHH-type transcriptional regulator, proline utilization regulon repressor / proline dehydrogenase / delta 1-pyrroline-5-carboxylate dehydrogenase: putA (KU54_016555).
  (S)-1-Pyrroline-5-carboxylate <=> L-Glutamate. (S)-1-Pyrroline-5-carboxylate + NADP+ + 2 H2O <=> L-Glutamate + NADPH + H+ (R00708, EC 1.2.1.88). Catalysed by RHH-type transcriptional regulator, proline utilization regulon repressor / proline dehydrogenase / delta 1-pyrroline-5-carboxylate dehydrogenase: putA.
  L-Alanine <=> Pyruvate. L-Alanine + 2-Oxoglutarate <=> Pyruvate + L-Glutamate (R00258, EC 2.6.1.2). Catalysed by alanine-synthesizing transaminase: KU54_007665.
  2-Oxosuccinamate => Oxaloacetate. 2-Oxosuccinamate + H2O <=> Oxaloacetate + Ammonia (R00348, EC 3.5.1.3). Catalysed by omega-amidase: KU54_021675.
  L-Aspartate <=> Oxaloacetate. L-Aspartate + 2-Oxoglutarate <=> Oxaloacetate + L-Glutamate (R00355, EC 2.6.1.1). Catalysed by aspartate aminotransferase: KU54_017210.
  L-Aspartate => Oxaloacetate. L-Aspartate + H2O + Oxygen <=> Oxaloacetate + Ammonia + Hydrogen peroxide (R00357, EC 1.4.3.16). Catalysed by L-aspartate oxidase: KU54_006535.
  L-Aspartate => L-Asparagine. ATP + L-Aspartate + Ammonia <=> AMP + Diphosphate + L-Asparagine (R00483, EC 6.3.1.1). Catalysed by aspartate--ammonia ligase: KU54_026780.
  L-Asparagine => L-Aspartate. L-Asparagine + H2O <=> L-Aspartate + Ammonia (R00485, EC 3.5.1.1). Catalysed by L-asparaginase: ansA (KU54_015705), KU54_015950; L-asparaginase / beta-aspartyl-peptidase: KU54_017935.
  L-Aspartate => Fumarate. L-Aspartate <=> Fumarate + Ammonia (R00490, EC 4.3.1.1). Catalysed by aspartate ammonia-lyase: aspA (KU54_024690).
  L-Aspartate <=> L-Asparagine. ATP + L-Aspartate + L-Glutamine + H2O <=> AMP + Diphosphate + L-Asparagine + L-Glutamate (R00578, EC 6.3.5.4). Catalysed by asparagine synthase (glutamine-hydrolysing): asnB (KU54_018790).
  L-Aspartate => N6-(1,2-Dicarboxyethyl)-AMP. GTP + IMP + L-Aspartate <=> GDP + Orthophosphate + N6-(1,2-Dicarboxyethyl)-AMP (R01135, EC 6.3.4.4). Catalysed by adenylosuccinate synthase: KU54_024420.
  N6-(1,2-Dicarboxyethyl)-AMP => Fumarate. N6-(1,2-Dicarboxyethyl)-AMP <=> Fumarate + AMP (R01083, EC 4.3.2.2). Catalysed by adenylosuccinate lyase: KU54_016090.
  L-Aspartate => N-Carbamoyl-L-aspartate. Carbamoyl phosphate + L-Aspartate <=> Orthophosphate + N-Carbamoyl-L-aspartate (R01397, EC 2.1.3.2). Catalysed by aspartate carbamoyltransferase catalytic subunit: KU54_024010; aspartate carbamoyltransferase regulatory subunit: KU54_024015.
  L-Aspartate => N-(L-Arginino)succinate. ATP + L-Citrulline + L-Aspartate <=> AMP + Diphosphate + N-(L-Arginino)succinate (R01954, EC 6.3.4.5). Catalysed by argininosuccinate synthase: KU54_002815.
  N-(L-Arginino)succinate => Fumarate. N-(L-Arginino)succinate <=> Fumarate + L-Arginine (R01086, EC 4.3.2.1). Catalysed by argininosuccinate lyase: KU54_026265.
